Cardiolipin Biosynthesis CL(16:0/18:1(11Z)/22:5(4Z,7Z,10Z,13Z,16Z)/16:0) (SMP0068640, PW069653)

Organism: Mus musculus
Category: Metabolic

Steps
1. NADH + Dihydroxyacetone phosphate + Hydrogen Ion => NAD + Glycerol 3-phosphate; enzyme: Glycerol-3-phosphate dehydrogenase [NAD(+)], cytoplasmic (Gpd1)
2. Palmityl-CoA + Glycerol 3-phosphate => Coenzyme A + LPA(16:0/0:0); enzyme: Glycerol-3-phosphate acyltransferase 1, mitochondrial (Gpam)
3. LPA(16:0/0:0) + cis-Vaccenoyl-CoA => Coenzyme A + PA(16:0/18:1(11Z)); enzyme: 1-acyl-sn-glycerol-3-phosphate acyltransferase epsilon (Agpat5)
4. Transport: PA(16:0/18:1(11Z)) [Mitochondrial Outer Membrane] => PA(16:0/18:1(11Z)) [Mitochondrial Inner Membrane]
5. Cytidine triphosphate + PA(16:0/18:1(11Z)) => CDP-DG(16:0/18:1(11Z)) + Pyrophosphate; enzyme: Phosphatidate cytidylyltransferase 2 (Cds2); EC 2.7.7.41
6. CDP-DG(16:0/18:1(11Z)) + Glycerol 3-phosphate => Cytidine monophosphate + PGP(16:0/18:1(11Z)); enzyme: CDP-diacylglycerol--glycerol-3-phosphate 3-phosphatidyltransferase, mitochondrial (Pgs1); EC 2.7.8.5
7. Water + PGP(16:0/18:1(11Z)) => PG(16:0/18:1(11Z)) + Phosphate; enzyme: Phosphatidylglycerophosphatase and protein-tyrosine phosphatase 1 (Ptpmt1)
8. PG(16:0/18:1(11Z)) + CDP-DG(22:5(4Z,7Z,10Z,13Z,16Z)/16:0) => CL(16:0/18:1(11Z)/22:5(4Z,7Z,10Z,13Z,16Z)/16:0) + Cytidine monophosphate; enzyme: Cardiolipin synthase (CMP-forming) (Crls1)

Linked pathways
Glycolysis via Dihydroxyacetone phosphate

Proteins
Glycerol-3-phosphate acyltransferase 1, mitochondrial (Gpam, Q61586); Phosphatidylglycerophosphatase and protein-tyrosine phosphatase 1 (Ptpmt1, Q66GT5); CDP-diacylglycerol--glycerol-3-phosphate 3-phosphatidyltransferase, mitochondrial (Pgs1, Q8BHF7); Phosphatidate cytidylyltransferase 2 (Cds2, Q99L43); 1-acyl-sn-glycerol-3-phosphate acyltransferase epsilon (Agpat5, Q9D1E8); Cardiolipin synthase (CMP-forming) (Crls1, Q80ZM8); Glycerol-3-phosphate dehydrogenase [NAD(+)], cytoplasmic (Gpd1, P13707)

Metabolites
CDP-DG(16:0/18:1(11Z)); CDP-DG(22:5(4Z,7Z,10Z,13Z,16Z)/16:0); CL(16:0/18:1(11Z)/22:5(4Z,7Z,10Z,13Z,16Z)/16:0); Coenzyme A; Cytidine monophosphate; Cytidine triphosphate; Dihydroxyacetone phosphate; Glycerol 3-phosphate; Hydrogen Ion; LPA(16:0/0:0); NAD; NADH; PA(16:0/18:1(11Z)); PG(16:0/18:1(11Z)); PGP(16:0/18:1(11Z)); Palmityl-CoA; Phosphate; Pyrophosphate; Water; cis-Vaccenoyl-CoA

Summary
Cardiolipin (CL) is an important component of the inner mitochondrial membrane where it constitutes about 20% of the total lipid composition. It is essential for the optimal function of numerous enzymes that are involved in mitochondrial energy metabolism (Wikipedia). Cardiolipin biosynthesis occurs mainly in the mitochondria, but there also exists an alternative synthesis route for CDP-diacylglycerol that takes place in the endoplasmic reticulum. This second route may supplement this pathway. All membrane-localized enzymes are coloured dark green in the image. First, dihydroxyacetone phosphate (or glycerone phosphate) from glycolysis is used by the cytosolic enzyme glycerol-3-phosphate dehydrogenase [NAD(+)] to synthesize sn-glycerol 3-phosphate. Second, the mitochondrial outer membrane enzyme glycerol-3-phosphate acyltransferase esterifies an acyl-group to the sn-1 position of sn-glycerol 3-phosphate to form 1-acyl-sn-glycerol 3-phosphate (lysophosphatidic acid or LPA). Third, the enzyme 1-acyl-sn-glycerol-3-phosphate acyltransferase converts LPA into phosphatidic acid (PA or 1,2-diacyl-sn-glycerol 3-phosphate) by esterifying an acyl-group to the sn-2 position of the glycerol backbone. PA is then transferred to the inner mitochondrial membrane to continue cardiolipin synthesis. Fourth, magnesium-dependent phosphatidate cytidylyltransferase catalyzes the conversion of PA into CDP-diacylglycerol. Fifth, CDP-diacylglycerol--glycerol-3-phosphate 3-phosphatidyltransferase synthesizes phosphatidylglycerophosphate (PGP). Sixth, phosphatidylglycerophosphatase and protein-tyrosine phosphatase dephosphorylates PGP to form phosphatidylglycerol (PG). Last, cardiolipin synthase catalyzes the synthesis of cardiolipin by transferring a phosphatidyl group from a second CDP-diacylglycerol to PG. It requires a divalent metal cation cofactor.